mutant_rpe (IdunBurgos/SteadierCom-Case-Studies): Glycine and Serine Metabolism
Organism: an organism or community that the file does not name
18 reactions and 20 genes.
The model file names no subsystems; reactions are grouped by the subsystem or pathway that their identifiers have in BiGG, VMH, KEGG or MetaCyc, so a group may be only a fragment of its pathway.

reaction | equation | compartment | EC | gene rule | PMID
THRD: L-threonine dehydrogenase | Nicotinamide adenine dinucleotide + L-Threonine => L-2-Amino-3-oxobutanoate + H+ + Nicotinamide adenine dinucleotide - reduced | cytosol | 1.1.1.103 | tdh or yiaY | -
GLYAT: Glycine C-acetyltransferase | Acetyl-CoA + Glycine <=> L-2-Amino-3-oxobutanoate + Coenzyme A | cytosol | 2.3.1.29, 2.3.1.37 | kbl | -
GLYCK2: Glycerate kinase | ATP + (R)-Glycerate => D-Glycerate 2-phosphate + ADP + H+ | cytosol | 2.7.1.31, 2.7.1.165 | garK | -
AHGDx: (S)-alpha-hydroxyglutarate dehydrogenase | (S)-2-Hydroxyglutarate + Nicotinamide adenine dinucleotide <=> 2-Oxoglutarate + H+ + Nicotinamide adenine dinucleotide - reduced | cytosol | 1.1.1.272, 1.1.1.399 | serA | -
ARHGDx: (R)-alpha-hydroxyglutarate dehydrogenase | Nicotinamide adenine dinucleotide + (R)-2-Hydroxyglutarate <=> 2-Oxoglutarate + H+ + Nicotinamide adenine dinucleotide - reduced | cytosol | - | serA | -
PSP_Lpp: Phospho-L-serine phosphatase (periplasmic) | H2O + O-Phospho-L-serine => Phosphate + L-Serine | periplasm | 3.1.3.3 | aphA or phoA | -
SARCOX: Sarcosine oxidase | H2O + O2 + Sarcosine => Formaldehyde + Glycine + Hydrogen peroxide | cytosol | 1.5.3.1 | solA | -
4HTHRA: 4-hydroxy-L-threonine aldolase | 4-Hydroxy-L-threonine <=> Glycolaldehyde + Glycine | cytosol | - | ltaE | -
MTRPOX: N-methyltryptophan oxidase | N-Methyltryptophan + H2O + O2 => Formaldehyde + Hydrogen peroxide + L-Tryptophan | cytosol | 1.5.3.2 | solA | -
PGCD: Phosphoglycerate dehydrogenase | 3-Phospho-D-glycerate + Nicotinamide adenine dinucleotide => 3-Phosphohydroxypyruvate + H+ + Nicotinamide adenine dinucleotide - reduced | cytosol | 1.1.1.95 | serA | -
PSERT: Phosphoserine transaminase | 3-Phosphohydroxypyruvate + L-Glutamate => 2-Oxoglutarate + O-Phospho-L-serine | cytosol | 2.6.1.52 | serC | -
PSP_L: Phosphoserine phosphatase (L-serine) | H2O + O-Phospho-L-serine => Phosphate + L-Serine | cytosol | 3.1.3.3 | serB | -
SERD_L: L-serine deaminase | L-Serine => Ammonium + Pyruvate | cytosol | 4.3.1.15, 4.3.1.19, 4.3.1.17 | tdcG or sdaA or sdaB or tnaA or tdcB | -
GHMT2r: Glycine hydroxymethyltransferase, reversible | L-Serine + 5,6,7,8-Tetrahydrofolate => Glycine + H2O + 5,10-Methylenetetrahydrofolate | cytosol | 2.1.2.1 | glyA | -
LSERDHr: L-serine dehydrogenase | Nicotinamide adenine dinucleotide phosphate + L-Serine <=> 2-Aminomalonate semialdehyde + H+ + Nicotinamide adenine dinucleotide phosphate - reduced | cytosol | 1.1.1.276 | ydfG | -
DSERDHr: D-serine dehydrogenase | Nicotinamide adenine dinucleotide phosphate + D-Serine <=> 2-Aminomalonate semialdehyde + H+ + Nicotinamide adenine dinucleotide phosphate - reduced | cytosol | - | ydfG | -
SERD_D: D-serine deaminase | D-Serine => Ammonium + Pyruvate | cytosol | 4.3.1.18 | dsdA | -
SHGO: S-2-hydroxyglutarate oxidase | (S)-2-Hydroxyglutarate + O2 => 2-Oxoglutarate + Hydrogen peroxide | cytosol | - | lhgO | -